Novobiocin biosynthesis in Salmonella paratyphi A (strain ATCC 9150 / SARB42)
Subsystem of Path2Models BMID000000141401, a genome-scale metabolic model of Salmonella paratyphi A (strain ATCC 9150 / SARB42). It holds 2 reactions and 5 genes.
The model assigns no subsystems; reactions are grouped by the KEGG pathway of their KEGG reaction, so a group may be only a fragment of its pathway. Arrows are two-way because the pipeline did not curate directions.

reaction | equation | compartment | EC | gene rule | PMID
MNXR32524_i: L-tyrosine:2-oxoglutarate aminotransferase | 2-oxoglutarate + L-tyrosine zwitterion <=> 3-(4-hydroxyphenyl)pyruvate + L-glutamate | intracellular | 2.6.1.1, 2.6.1.5, 2.6.1.57, 2.6.1.9 | SPA1800 or SPA0798 or SPA4065 | -
MNXR4402_i: Prephenate:NAD+ oxidoreductase(decarboxylating) | prephenate + NAD(+) <=> NADH(2-) + CO(2) + 3-(4-hydroxyphenyl)pyruvate | intracellular | 1.3.1.12, 1.3.1.43, 1.3.1.52 | SPA2528 or MetaCyc_GH9O_3372_MONOMER | -